One subsystem of Lactobacillus salivarius SMXD51 (Tjmoutinho/Lactobacillus), a genome-scale metabolic model of Ligilactobacillus salivarius SMXD51: 16 reactions and 2 genes.
The model file names no subsystems; reactions are grouped by the subsystem or pathway that their identifiers have in BiGG, VMH, KEGG or MetaCyc, so a group may be only a fragment of its pathway.

1. cobyrinate:L-glutamine amido-ligase (ADP-forming), EC 6.3.5.11
   2 H2O + 2 ATP + 2 L-Glutamine + Cobyrinate <-> 2 ADP + 2 Phosphate + 2 L-Glutamate + 2 H+ + Cob(II)yrinate diamide  (cytosol)
   Genes: 1108963_._3_._peg_._1823

2. L-Glutamate:tRNA(Glu) ligase (AMP-forming), EC 6.1.1.17, 6.1.1.24
   ATP + L-Glutamate + tRNA-Glu -> PPi + AMP + H+ + L-Glutamyl-tRNA-Glu  (cytosol)
   Genes: 1108963_._3_._peg_._473

3. Fe(II):oxygen oxidoreductase, EC 1.16.3.1
   2 H2O + 4 fe3 -> O2 + 4 H+ + 4 Fe2+  (cytosol)

4. S-Adenosyl-L-methionine:uroporphyrin-III C-methyltransferase, EC 4.99.1.4
   Sirohydrochlorin + Fe2+ -> 2 H+ + Siroheme  (cytosol)

5. Nicotinate-nucleotide:dimethylbenzimidazole phospho-D-ribosyltransferase, EC 2.4.2.21
   Nicotinate ribonucleotide + Dimethylbenzimidazole -> H+ + Niacin + alpha-Ribazole 5'-phosphate  (cytosol)

6. alpha-ribazole 5-phosphate phosphatase, EC 3.1.3.73
   H2O + alpha-Ribazole 5'-phosphate -> Phosphate + alpha-Ribazole  (cytosol)

7. Adenosylcobalamin 5'-phosphate synthase, EC 2.7.8.26
   alpha-Ribazole + Adenosylcobinamide-GDP -> H+ + GMP + Calomide  (cytosol)

8. ATP:cobinamide Cobeta-adenosyltransferase, EC 2.5.1.17
   ATP + H+ + Cobinamide -> Triphosphate + Adenosyl cobinamide  (cytosol)

9. Adenosyl cobinamide kinase, EC 2.7.1.156
   ATP + Adenosyl cobinamide -> ADP + H+ + Adenosyl cobinamide phosphate  (cytosol)

10. Adenosyl cobinamide phosphate guanyltransferase, EC 2.7.7.62
   GTP + Adenosyl cobinamide phosphate -> PPi + H+ + Adenosylcobinamide-GDP  (cytosol)

11. protoheme ferro-lyase (protoporphyrin-forming), EC 4.99.1.1
   Heme + 2 H+ -> Protoporphyrin + Fe2+  (cytosol)

12. Protoporphyrinogen-IX:oxygen oxidoreductase, EC 1.3.3.4
   6 H2O + 2 Protoporphyrin -> 3 O2 + 2 ProtoporphyrinogenIX  (cytosol)

13. Coproporphyrinogen:oxygen oxidoreductase(decarboxylating), EC 1.3.3.3
   2 H2O + 2 CO2 + ProtoporphyrinogenIX -> O2 + 2 H+ + CoproporphyrinogenIII  (cytosol)

14. Uroporphyrinogen-III carboxy-lyase, EC 4.1.1.37
   4 CO2 + CoproporphyrinogenIII -> 4 H+ + UroporphyrinogenIII  (cytosol)

15. S-Adenosyl-L-methionine:uroporphyrin-III C-methyltransferase, EC 2.1.1.107
   2 S-Adenosyl-L-methionine + UroporphyrinogenIII -> 2 S-Adenosyl-homocysteine + H+ + Precorrin 2  (cytosol)

16. S-Adenosyl-L-methionine:uroporphyrin-III C-methyltransferase, EC 1.3.1.76
   NAD + Precorrin 2 -> NADH + 2 H+ + Sirohydrochlorin  (cytosol)

Genes: 1108963_._3_._peg_._473, 1108963_._3_._peg_._1823

Subsystem: Porphyrin and chlorophyll metabolism